NT5020 (franciscozorrilla/melanie_screen_GEMs): Pyrimidine metabolism
Organism: an organism or community that the file does not name
4 reactions and 3 genes.
The model file names no subsystems; reactions are grouped by the subsystem or pathway that their identifiers have in BiGG, VMH, KEGG or MetaCyc, so a group may be only a fragment of its pathway.

1. DCMP deaminase, EC 3.5.4.12
   DCMP + H+ + H2O <=> DUMP + Ammonium  (cytosol)
   Genes: NC_014370_1_651

2. DCTP deaminase, EC 3.5.4.13
   CTP + H+ + H2O => Ammonium + UTP  (cytosol)

3. ITP:cytidine 5'-phosphotransferase, EC 2.7.1.48
   Cytidine + ITP => CMP + H+ + IDP  (cytosol)
   Genes: NC_014371_1_742

4. Uridine kinase (ITP:Uridine), EC 2.7.1.48
   ITP + Uridine => H+ + IDP + UMP  (cytosol)
   Genes: NC_014370_1_1362 or NC_014371_1_742